Folate biosynthesis in Siansivirga zeaxanthinifaciens CC-SAMT-1
Subsystem of KBase model GCF_000941055.1, a genome-scale metabolic model of Siansivirga zeaxanthinifaciens CC-SAMT-1. It holds 16 reactions and 14 genes.
The model file names no subsystems; reactions are grouped by the subsystem or pathway that their identifiers have in BiGG, VMH, KEGG or MetaCyc, so a group may be only a fragment of its pathway.

1. 5,6,7,8-tetrahydrobiopterin:NAD+ oxidoreductase (rxn01313_c0), EC 1.5.1.34, 1.6.99.7
   NADH + H+ + Dihydrobiopterin <=> NAD + Tetrahydrobiopterin  (cytosol)
   Genes: AW14_RS11495 and AW14_RS12770

2. 5,6,7,8-tetrahydrobiopterin:NADP+ oxidoreductase (rxn01314_c0), EC 1.5.1.34
   NADPH + H+ + Dihydrobiopterin <=> NADP + Tetrahydrobiopterin  (cytosol)
   Genes: AW14_RS11495 and AW14_RS12770

3. chorismate:L-glutamine aminotransferase (rxn01257_c0), EC 2.6.1.85
   L-Glutamine + Chorismate <=> L-Glutamate + ADC  (cytosol)
   Genes: AW14_RS00855 or AW14_RS00855 or AW14_RS10585

4. 7,8-dihydropteroate:L-glutamate ligase (ADP-forming) (rxn01603_c0), EC 6.3.2.12, 6.3.2.17
   ATP + L-Glutamate + Dihydropteroate => ADP + Phosphate + H+ + Dihydrofolate  (cytosol)
   Genes: AW14_RS01485

5. Tetrahydrofolate:L-glutamate gamma-ligase (ADP-forming) (rxn00689_c0), EC 6.3.2.17
   ATP + L-Glutamate + Tetrahydrofolate => ADP + Phosphate + H+ + THF-L-glutamate  (cytosol)
   Genes: AW14_RS01485

6. 4-amino-4-deoxychorismate pyruvate-lyase (rxn03841_c0), EC 4.1.3.38
   ADC => Pyruvate + H+ + ABEE  (cytosol)
   Genes: AW14_RS09550

7. 2-amino-4-hydroxy-6-hydroxymethyl-7,8-dihydropteridine-diphosphate:4-aminobenzoate 2-amino-4-hydroxydihydropteridine-6-methenyltransferase (rxn02201_c0), EC 2.5.1.15
   ABEE + 2-Amino-4-hydroxy-6-hydroxymethyl-7-8-dihydropteridinediphosphate => PPi + H+ + Dihydropteroate  (cytosol)
   Genes: AW14_RS07490

8. 2-amino-4-hydroxy-6-hydroxymethyl-7,8-dihydropteridine:4-aminobenzoate 2-amino-4-hydroxydihydropteridine-6-methenyltransferase (rxn02200_c0), EC 2.5.1.15
   ABEE + 6-hydroxymethyl dihydropterin <=> H2O + Dihydropteroate  (cytosol)
   Genes: AW14_RS07490

9. GTP 8,9-hydrolase (rxn00302_c0), EC 3.5.4.16
   H2O + GTP => Formamidopyrimidine nucleoside triphosphate  (cytosol)
   Genes: AW14_RS10280 and AW14_RS09640 and AW14_RS07420

10. formamidopyrimidine nucleoside triphosphate amidohydrolase (rxn03419_c0), EC 3.5.4.16
   H2O + Formamidopyrimidine nucleoside triphosphate <=> Formate + H+ + 2,5-Diaminopyrimidine nucleoside triphosphate  (cytosol)
   Genes: AW14_RS10280 and AW14_RS09640 and AW14_RS07420

11. 2,5-Diaminopyrimidine nucleoside triphosphate mutase (rxn03421_c0), EC 3.5.4.16
   2,5-Diaminopyrimidine nucleoside triphosphate <=> 2,5-Diamino-6-(5'-triphosphoryl-3',4'-trihydroxy-2'-oxopentyl)- amino-4-oxopyrimidine  (cytosol)
   Genes: AW14_RS10280 and AW14_RS09640 and AW14_RS07420

12. 2-Amino-4-hydroxy-6-(erythro-1,2,3-trihydroxypropyl) dihydropteridine triphosphate hydrolase (rxn03174_c0), EC 3.5.4.16
   2,5-Diamino-6-(5'-triphosphoryl-3',4'-trihydroxy-2'-oxopentyl)- amino-4-oxopyrimidine => H2O + 7,8-Dihydroneopterin 3'-triphosphate  (cytosol)
   Genes: AW14_RS10280 and AW14_RS09640 and AW14_RS07420

13. 2-amino-4-hydroxy-6-(erythro-1,2,3-trihydroxypropyl) dihydropteridine triphosphate lyase (rxn02986_c0), EC 4.2.3.12
   7,8-Dihydroneopterin 3'-triphosphate <=> Triphosphate + 6-Pyruvoyltetrahydropterin  (cytosol)
   Genes: AW14_RS06715

14. 2-Amino-4-hydroxy-6-(erythro-1,2,3-trihydroxypropyl) dihydropteridine triphosphate phosphohydrolase (alkaline optimum) (rxn03167_c0), EC 3.1.3.1
   3 H2O + 7,8-Dihydroneopterin 3'-triphosphate => 3 Phosphate + 3 H+ + Dihydroneopterin  (cytosol)
   Genes: AW14_RS01395

15. 2-amino-4-hydroxy-6-(D-erythro-1,2,3-trihydroxypropyl)-7,8-dihydropteridine glycolaldehyde-lyase (rxn02504_c0), EC 4.1.2.25
   Dihydroneopterin <=> Glycolaldehyde + 6-hydroxymethyl dihydropterin  (cytosol)
   Genes: AW14_RS03735

16. ATP:2-amino-4-hydroxy-6-hydroxymethyl-7,8-dihydropteridine 6'-pyrophosphotransferase (rxn02503_c0), EC 2.7.6.3
   ATP + 6-hydroxymethyl dihydropterin <=> AMP + H+ + 2-Amino-4-hydroxy-6-hydroxymethyl-7-8-dihydropteridinediphosphate  (cytosol)
   Genes: AW14_RS05505

Genes: AW14_RS07490, AW14_RS03735, AW14_RS10280, AW14_RS09640, AW14_RS07420, AW14_RS05505, AW14_RS06715, AW14_RS01395, AW14_RS11495, AW14_RS12770, AW14_RS09550, AW14_RS00855, AW14_RS10585, AW14_RS01485